Cardiolipin Biosynthesis CL(16:0/16:0/18:2(9Z,12Z)/16:1(8Z)) (SMP0280338)

Organism: Mus musculus
Category: Metabolite Pathway / Metabolic
Propagated by homology from SMP0205979

Summary
Cardiolipin (CL) is an important component of the inner mitochondrial membrane where it constitutes about 20% of the total lipid composition. It is essential for the optimal function of numerous enzymes that are involved in mitochondrial energy metabolism (Wikipedia). Cardiolipin biosynthesis occurs mainly in the mitochondria, but there also exists an alternative synthesis route for CDP-diacylglycerol that takes place in the endoplasmic reticulum. This second route may supplement this pathway. All membrane-localized enzymes are coloured dark green in the image. First, dihydroxyacetone phosphate (or glycerone phosphate) from glycolysis is used by the cytosolic enzyme glycerol-3-phosphate dehydrogenase [NAD(+)] to synthesize sn-glycerol 3-phosphate. Second, the mitochondrial outer membrane enzyme glycerol-3-phosphate acyltransferase esterifies an acyl-group to the sn-1 position of sn-glycerol 3-phosphate to form 1-acyl-sn-glycerol 3-phosphate (lysophosphatidic acid or LPA). Third, the enzyme 1-acyl-sn-glycerol-3-phosphate acyltransferase converts LPA into phosphatidic acid (PA or 1,2-diacyl-sn-glycerol 3-phosphate) by esterifying an acyl-group to the sn-2 position of the glycerol backbone. PA is then transferred to the inner mitochondrial membrane to continue cardiolipin synthesis. Fourth, magnesium-dependent phosphatidate cytidylyltransferase catalyzes the conversion of PA into CDP-diacylglycerol. Fifth, CDP-diacylglycerol--glycerol-3-phosphate 3-phosphatidyltransferase synthesizes phosphatidylglycerophosphate (PGP). Sixth, phosphatidylglycerophosphatase and protein-tyrosine phosphatase dephosphorylates PGP to form phosphatidylglycerol (PG). Last, cardiolipin synthase catalyzes the synthesis of cardiolipin by transferring a phosphatidyl group from a second CDP-diacylglycerol to PG. It requires a divalent metal cation cofactor.

References
PMID 3027100, PMID 3755721, PMID 3015943